Fatty acid biosynthesis in Paraglaciecola sp. T6c
Subsystem of KBase model GCF_000014225.1, a genome-scale metabolic model of Paraglaciecola sp. T6c. It holds 22 reactions and 28 genes.
The model file names no subsystems; reactions are grouped by the subsystem or pathway that their identifiers have in BiGG, VMH, KEGG or MetaCyc, so a group may be only a fragment of its pathway.

1. biotin-carboxyl-carrier-protein:carbon-dioxide ligase (ADP-forming), EC 6.3.4.14
   ATP + H2CO3 + Holo-[carboxylase] ⇌ ADP + Phosphate + H+ + Carboxybiotin-carboxyl-carrier protein  (cytosol)
   Genes: PATL_RS00490 and PATL_RS00485 and PATL_RS20465

2. [Acyl-carrier-protein] acetyltransferase
   CoA + H+ + hexadecanoyl-acp ⇌ Palmitoyl-CoA + ACP  (cytosol)
   Genes: PATL_RS10840

3. Malonyl-CoA:[acyl-carrier-protein] S-malonyltransferase, EC 2.3.1.39, 2.3.1.85, 2.3.1.86
   H+ + Malonyl-CoA + ACP ⇌ CoA + Malonyl-acyl-carrierprotein-  (cytosol)
   Genes: PATL_RS10840

4. butyryl-[acyl-carrier protein]:malonyl-[acyl-carrier-protein] C-acyltransferase (decarboxylating), EC 2.3.1.179, 2.3.1.180, 2.3.1.41
   Butyryl-ACP + Malonyl-acyl-carrierprotein- → CO2 + 3-Oxohexanoyl-[acp] + ACP  (cytosol)
   Genes: (PATL_RS10825 and PATL_RS16905 and PATL_RS19345 and PATL_RS10845) or PATL_RS17335

5. (3R)-3-Hydroxyhexanoyl-[acyl-carrier-protein]:NADP+ oxidoreductase, EC 1.1.1.100, 2.3.1.85, 2.3.1.86
   NADP + D-3-Hydroxyhexanoyl-[acp] ⇌ NADPH + 3-Oxohexanoyl-[acp]  (cytosol)
   Genes: PATL_RS13920 and PATL_RS09760 and PATL_RS01075 and PATL_RS04855 and PATL_RS20745 and PATL_RS03930 and PATL_RS19665 and PATL_RS07210 and PATL_RS10835 and PATL_RS15745

6. acetyl-CoA:[acyl-carrier-protein] S-acetyltransferase, EC 2.3.1.179, 2.3.1.180, 2.3.1.38
   Acetyl-CoA + ACP ⇌ CoA + Acetyl-ACP  (cytosol)
   Genes: PATL_RS16905 and PATL_RS10825 and PATL_RS10845 and PATL_RS19345

7. Acyl-[acyl-carrier-protein]:malonyl-[acyl-carrier-protein] C-acyltransferase (decarboxylating), EC 2.3.1.179, 2.3.1.180, 2.3.1.41
   Malonyl-acyl-carrierprotein- + Acetyl-ACP → CO2 + Acetoacetyl-ACP + ACP  (cytosol)
   Genes: (PATL_RS10825 and PATL_RS16905 and PATL_RS19345 and PATL_RS10845) or PATL_RS17335

8. (3R)-3-Hydroxybutanoyl-[acyl-carrier protein]:NADP+ oxidoreductase, EC 1.1.1.100, 2.3.1.85, 2.3.1.86
   NADP + (R)-3-Hydroxybutanoyl-[acyl-carrier protein] ⇌ NADPH + Acetoacetyl-ACP  (cytosol)
   Genes: PATL_RS13920 and PATL_RS01075 and PATL_RS09760 and PATL_RS04855 and PATL_RS20745 and PATL_RS03930 and PATL_RS19665 and PATL_RS10835 and PATL_RS07210 and PATL_RS15745

9. fatty-acyl-ACP synthase (n-C14:0ACP), mitochondrial
   H2O + 2 NADP + CO2 + Myristoyl-ACP + ACP → 2 NADPH + 2 H+ + Dodecanoyl-ACP + Malonyl-acyl-carrierprotein-  (cytosol)

10. dodecanoyl-[acyl-carrier-protein]:malonyl-[acyl-carrier-protein] C-acyltransferase (decarboxylating), EC 2.3.1.179, 2.3.1.180, 2.3.1.41
   Dodecanoyl-ACP + Malonyl-acyl-carrierprotein- → CO2 + 3-oxotetradecanoyl-acp + ACP  (cytosol)
   Genes: (PATL_RS10825 and PATL_RS16905 and PATL_RS19345 and PATL_RS10845) or PATL_RS17335

11. (3R)-3-Hydroxytetradecanoyl-[acyl-carrier-protein]:NADP+ oxidoreductase, EC 1.1.1.100, 2.3.1.85, 2.3.1.86
   NADP + HMA ⇌ NADPH + 3-oxotetradecanoyl-acp  (cytosol)
   Genes: PATL_RS13920 and PATL_RS09760 and PATL_RS01075 and PATL_RS04855 and PATL_RS20745 and PATL_RS03930 and PATL_RS19665 and PATL_RS07210 and PATL_RS10835 and PATL_RS15745

12. hexanoyl-[acyl-carrier protein]:malonyl-[acyl-carrier-protein] C-acyltransferase (decarboxylating), EC 2.3.1.179, 2.3.1.180, 2.3.1.41
   H+ + Hexanoyl-ACP + Malonyl-acyl-carrierprotein- → CO2 + 3-oxooctanoyl-acp + ACP  (cytosol)
   Genes: (PATL_RS16905 and PATL_RS10825 and PATL_RS10845 and PATL_RS19345) or PATL_RS17335

13. (3R)-3-Hydroxyoctanoyl-[acyl-carrier-protein]:NADP+ oxidoreductase, EC 1.1.1.100, 2.3.1.85, 2.3.1.86
   NADP + (R)-3-Hydroxyoctanoyl-[acyl-carrier protein] ⇌ NADPH + H+ + 3-oxooctanoyl-acp  (cytosol)
   Genes: PATL_RS13920 and PATL_RS09760 and PATL_RS01075 and PATL_RS04855 and PATL_RS20745 and PATL_RS03930 and PATL_RS19665 and PATL_RS07210 and PATL_RS10835 and PATL_RS15745

14. Decanoyl-[acyl-carrier protein]:malonyl-[acyl-carrier-protein] C-acyltransferase (decarboxylating), EC 2.3.1.179, 2.3.1.180, 2.3.1.41
   Decanoyl-ACP + Malonyl-acyl-carrierprotein- → CO2 + 3-oxododecanoyl-acp + ACP  (cytosol)
   Genes: (PATL_RS10825 and PATL_RS16905 and PATL_RS19345 and PATL_RS10845) or PATL_RS17335

15. (3R)-3-Hydroxydodecanoyl-[acyl-carrier-protein]:NADP+ oxidoreductase, EC 1.1.1.100, 2.3.1.85, 2.3.1.86
   NADP + D-3-Hydroxydodecanoyl-[acp] ⇌ NADPH + 3-oxododecanoyl-acp  (cytosol)
   Genes: PATL_RS13920 and PATL_RS01075 and PATL_RS09760 and PATL_RS04855 and PATL_RS20745 and PATL_RS03930 and PATL_RS19665 and PATL_RS10835 and PATL_RS07210 and PATL_RS15745

16. Tetradecanoyl-[acyl-carrier protein]:malonyl-[acyl-carrier-protein] C-acyltransferase (decarboxylating), EC 2.3.1.179, 2.3.1.180, 2.3.1.41
   Myristoyl-ACP + Malonyl-acyl-carrierprotein- → CO2 + 3-oxohexadecanoyl-acp + ACP  (cytosol)
   Genes: (PATL_RS10825 and PATL_RS16905 and PATL_RS19345 and PATL_RS10845) or PATL_RS17335

17. (3R)-3-Hydroxypalmitoyl-[acyl-carrier-protein]:NADP+ oxidoreductase, EC 1.1.1.100, 2.3.1.85, 2.3.1.86
   NADP + R-3-hydroxypalmitoyl-acyl-carrierprotein- ⇌ NADPH + 3-oxohexadecanoyl-acp  (cytosol)
   Genes: PATL_RS13920 and PATL_RS01075 and PATL_RS09760 and PATL_RS04855 and PATL_RS20745 and PATL_RS03930 and PATL_RS19665 and PATL_RS10835 and PATL_RS07210 and PATL_RS15745

18. Octanoyl-[acyl-carrier protein]:malonyl-[acyl-carrier-protein] C-acyltransferase (decarboxylating), EC 2.3.1.179, 2.3.1.180, 2.3.1.41
   Octanoyl-ACP + Malonyl-acyl-carrierprotein- → CO2 + 3-oxodecanoyl-acp + ACP  (cytosol)
   Genes: (PATL_RS16905 and PATL_RS10825 and PATL_RS10845 and PATL_RS19345) or PATL_RS17335

19. (3R)-3-Hydroxydecanoyl-[acyl-carrier-protein]:NADP+ oxidoreductase, EC 1.1.1.100, 2.3.1.85, 2.3.1.86
   NADP + (R)-3-Hydroxydecanoyl-[acyl-carrier protein] ⇌ NADPH + H+ + 3-oxodecanoyl-acp  (cytosol)
   Genes: PATL_RS13920 and PATL_RS01075 and PATL_RS09760 and PATL_RS04855 and PATL_RS20745 and PATL_RS03930 and PATL_RS19665 and PATL_RS10835 and PATL_RS07210 and PATL_RS15745

20. fatty-acid--CoA ligase (hexadecenoate), peroxisomal
   ATP + CoA + hexadecenoate → PPi + AMP + Hexadecenoyl-CoA  (cytosol)
   Genes: PATL_RS05085 and PATL_RS15750 and PATL_RS01640 and PATL_RS20750 and PATL_RS00800 and PATL_RS19510 and PATL_RS07005 and PATL_RS14340

21. Palmitate:CoA ligase (AMP-forming), EC 6.2.1.3
   ATP + CoA + Palmitate → PPi + AMP + H+ + Palmitoyl-CoA  (cytosol)
   Genes: PATL_RS15750 and PATL_RS05085 and PATL_RS01640 and PATL_RS20750 and PATL_RS07005 and PATL_RS19510 and PATL_RS00800 and PATL_RS14340

22. Acetyl-CoA:carbon-dioxide ligase (ADP-forming), EC 6.4.1.2
   ATP + Acetyl-CoA + H2CO3 ⇌ ADP + Phosphate + H+ + Malonyl-CoA  (cytosol)
   Genes: PATL_RS06470